Gut microbiome atlas model msp_0092: Lysine degradation
Organism: Sutterella wadsworthensis 1 (metagenomic species pangenome msp_0092)
4 reactions.
The model file names no subsystems; reactions are grouped by the subsystem or pathway that their identifiers have in BiGG, VMH, KEGG or MetaCyc, so a group may be only a fragment of its pathway.

reaction | equation | compartment | EC | gene rule | PMID
L-Lysine 2,3-aminomutase | L-Lysine ⇌ L-beta-Lysine | cytosol | 5.4.3.2 | - | -
L-Lysine carboxy-lyase | L-Lysine + H+ → CO2 + Cadaverine | cytosol | 4.1.1.18 | - | -
4-Trimethylammoniobutanal:NAD+ 1-oxidoreductase | H2O + NAD + 4-Trimethylammoniobutanal → NADH + 2 H+ + gamma-butyrobetaine | cytosol | 1.2.1.3, 1.2.1.47 | - | -
5,10-Methylenetetrahydrofolate:glycine hydroxymethyltransferase | Glycine + 4-Trimethylammoniobutanal ⇌ 3-Hydroxy-N6,N6,N6-trimethyl-L-lysine | cytosol | 2.1.2.1, 4.1.2.- | - | -